Pathway: ABC transporters - Streptomyces sp. PAMC 26508
KEGG pathway strp02010
Organism: Streptomyces sp. PAMC 26508 (Prokaryotes > Bacteria > Actinomycetota > Streptomyces)
Genes are placed on KEGG's reference pathway by orthology. The organism may not use every step.
Class: Environmental Information Processing > Membrane transport

The ATP-binding cassette (ABC) transporters form one of the largest known protein families, and are widespread in bacteria, archaea, and eukaryotes. They couple ATP hydrolysis to active transport of a wide variety of substrates such as ions, sugars, lipids, sterols, peptides, proteins, and drugs. The structure of a prokaryotic ABC transporter usually consists of three components; typically two integral membrane proteins each having six transmembrane segments, two peripheral proteins that bind and hydrolyze ATP, and a periplasmic (or lipoprotein) substrate-binding protein. Many of the genes for the three components form operons as in fact observed in many bacterial and archaeal genomes. On the other hand, in a typical eukaryotic ABC transporter, the membrane spanning protein and the ATP-binding protein are fused, forming a multi-domain protein with the membrane-spanning domain (MSD) and the nucleotide-binding domain (NBD).

[Interactions and regulation (reference wiring, genes placed by orthology)]
Orthophosphate is linked to the complex of pstB + pstA + pstC + pstS (relation type not given).
Teichoic acid is linked to the complex of tagH + F750_2817 [tagG]/F750_6219 [tagG] (relation type not given).
Taurine is linked to the complex of F750_1226 [tauB] + F750_1224 [tauC] + tauA (relation type not given).
Alkanesulfonate is linked to the complex of F750_5692 [ssuB] + F750_5691 [ssuC] + F750_5693 [ssuA] (relation type not given).
Hemine is linked to the complex of F750_4092 [hrtA]/F750_5817 [hrtA] + F750_4093 [hrtB]/F750_5816 [hrtB] (relation type not given).
Oleandomycin is linked to the complex of F750_2113 [oleC4] + F750_2114 [oleC5] (relation type not given).
Spermidine/Putrescine is linked to the complex of potG + potH + potI + potF (relation type not given).
Thiamine is linked to the complex of F750_5168 [thiQ] + F750_5167 [thiP] + F750_5166 [thiB] (relation type not given).
Molybdate is linked to the complex of modC + modB + F750_6265 [modA] (relation type not given).
L-Glutamate is linked to the complex of F750_5291 [gluA]/F750_5844 [gluA] + F750_5288 [gluD]/F750_5847 [gluD] + F750_5289 [gluC]/F750_5846 [gluC] + F750_5290 [gluB]/F750_5845 [gluB] (relation type not given).
Maltose/Maltodextrin is linked to ugpC (relation type not given).
Betaine/Choline/L-Proline is linked to the complex of proV/opuAA + opuABC/opuAB + opuABC/F750_6104 [proX] (relation type not given).
Betaine/Choline/L-Proline is linked to the complex of proV + F750_2755 [opuBD] group (F750_2755 [opuBD], F750_2757 [opuBD], F750_3257 [opuBD], F750_3258 [opuBD]) + proX/F750_2758 [opuC] (relation type not given).
Galactose oligosaccharide/Cyclomaltodextrin/Maltodextrin is linked to the complex of ugpC + malG + malF + malE (relation type not given).
L-Valine/L-Leucine/L-Isoleucine is linked to the complex of livF/F750_2183 [livF] + livG + livM/F750_2185 [livM] + livH/F750_2184 [livH] + F750_1852 [livK]/F750_2181 [livK]/F750_4141 [livK] (relation type not given).
Melibiose/Raffinose/Isomaltotriose is linked to the complex of ugpC + F750_0170 [msmG] + F750_0169 [msmF] + F750_0168 [msmE] (relation type not given).
Mannitol/D-Sorbitol is linked to the complex of ugpC + F750_0698 [smoG] + F750_0699 [smoF] + F750_0700 [smoE] (relation type not given).
D-Methionine is linked to the complex of F750_1358 [metN] + F750_1357 [metI] + F750_1356 [metQ] (relation type not given).
Sucrose/Maltose/alpha,alpha-Trehalose is linked to the complex of aglE + ugpC + aglG + aglF (relation type not given).
Aldotetraouronic acid is linked to the complex of F750_6093 [lplC] + F750_6094 [lplB] + F750_6095 [lplA] (relation type not given).
Oligopeptide is linked to the complex of oppF + oppD + oppC + dppB/oppB + oppA/F750_4630 [oppA] (relation type not given).
alpha,alpha-Trehalose/Maltose is linked to malE (relation type not given).
N-Acetyl-D-glucosamine is linked to the complex of F750_5601 [ngcG] + msmF + F750_5599 [ngcE] (relation type not given).
Cellobiose is linked to the complex of ugpC + F750_2623 [cebG] + F750_2624 [cebF] + F750_2625 [cebE] (relation type not given).
alpha-1,5-L-Arabinobiose/alpha-1,5-L-Arabinotriose/alpha-1,5-L-Arabinotetraose is linked to ugpC (relation type not given).
Chitobiose is linked to the complex of malG/F750_2774 [dasC]/F750_5785 [dasC] + F750_2775 [dasB]/F750_4765 [dasB]/F750_5786 [dasB] + F750_2776 [dasA] group (F750_2776 [dasA], F750_4764 [dasA], F750_5787 [dasA], F750_6590 [dasA]) + ugpC (relation type not given).
Xylobiose is linked to the complex of F750_0851 [bxlG] + F750_0852 [bxlF] + F750_0853 [bxlE] (relation type not given).
Phospholipid is linked to the complex of F750_6153 [mlaF] + yrbE1A/yrbE1B + mce1A group (mce1A, mce1B, mce1C, mce1D, lprK, mce1F) (relation type not given).
Coelichelin/Fe-enterobactin is linked to the complex of fecB group (fecB, F750_0648 [desE], F750_2607 [desE], F750_5038 [fagD], F750_6704 [fagD]) + F750_1644 [fepD] group (F750_1644 [fepD], F750_4051 [fepD], F750_5035 [fepD], F750_6701 [fepD]) + F750_1642 [fepC] group (F750_1642 [fepC], F750_4049 [fepC], F750_5037 [fepC], F750_6703 [fepC]) + F750_1643 [fepG] group (F750_1643 [fepG], F750_4050 [fepG], F750_5036 [fepG], F750_6702 [fepG]) (relation type not given).
Fe(III)hydroxamate is linked to the complex of fhuD/F750_5425 [fhuD] + fhuB + fhuC (relation type not given).
D-Glucose/D-Mannose is linked to ugpC (relation type not given).
Adenosine/Inosine/Uridine is linked to the complex of F750_4431 [bmpA] + F750_4435 [nupC] + F750_4433 [nupA] + F750_4434 [nupB] (relation type not given).
Zinc cation is linked to the complex of znuC + znuB + znuA (relation type not given).
D-Xylose is linked to the complex of F750_5608 [xylG] + F750_5609 [xylH] + araF (relation type not given).
AI-2/D-Ribose/D-Xylose is linked to the complex of rbsA/F750_6027 [rbsA] + rbsC/F750_6010 [rbsC] + rbsB/rbsC (relation type not given).
D-Galactofuranose is linked to the complex of rbsB + rbsA + rbsC/F750_0670 [ytfT] (relation type not given).
Cobalt ion is linked to the complex of nikQ/cbiQ + nikM/cbiM + F750_3006 [cbiO]/F750_6378 [cbiO] + F750_6380 [cbiN] (relation type not given).
Nickel is linked to the complex of nikQ/cbiQ + nikM/cbiM + F750_3006 [cbiO]/F750_6378 [cbiO] (relation type not given).
Biotin is linked to bioY (relation type not given).
D-Rhamnose is linked to the complex of F750_2518 [rhaT] + F750_2520 [rhaQ] + F750_2519 [rhaP] + F750_2521 [rhaS] (relation type not given).
Biotin is linked to the complex of cbrV + bioY (relation type not given).

[Genes]
tauA (F750_1225): taurine-binding periplasmic protein TauA [K15551]
F750_1224: hypothetical protein [K15552]
F750_1226: ABC-type nitrate/sulfonate/bicarbonate transport system ATPase component [K10831; EC 7.6.2.7]
F750_5693: ABC-type probable sulfate transporter periplasmic binding protein [K15553]
F750_5691: ABC-type probable sulfate transporter permease protein [K15554]
F750_5692: ABC-type probable sulfate transporter ATPase component [K15555; EC 7.6.2.14]
F750_6265: molybdenum ABC transporter [K02020]
modB (F750_6264): molybdenum transport system permease protein ModB [K02018]
modC (F750_6263): molybdenum transport ATP-binding protein ModC [K02017; EC 7.3.2.5]
F750_5166: thiamin ABC transporter substrate-binding component [K02064]
F750_5167: thiamin ABC transporter transmembrane component [K02063]
F750_5168: thiamin ABC transporter ATPase component [K02062; EC 7.6.2.15]
potF (F750_5184): putrescine ABC transporter putrescine-binding protein PotF [K11069]
potI (F750_5187): putrescine transport system permease protein PotI [K11070]
potH (F750_5186): putrescine transport system permease protein PotH [K11071]
potG (F750_5185): putrescine transport ATP-binding protein PotG [K11072; EC 7.6.2.11]
opuABC (F750_1411): glycine betaine ABC transport system permease/glycine betaine-binding protein OpuABC [K02001, K02002]
F750_6104: choline/glycine betaine ABC transporter [K02002]
opuAB (F750_6103): glycine betaine ABC transport system permease protein OpuAB [K02001]
proV (F750_1412): L-proline glycine betaine ABC transport system permease protein ProV [K02000; EC 7.6.2.9]
opuAA (F750_6102): glycine betaine ABC transport system ATP-binding protein OpuAA [K02000; EC 7.6.2.9]
F750_2758: putative permease binding-protein component [K05845]
proX (F750_3256): L-proline glycine betaine binding ABC transporter protein ProX [K05845]
F750_2755: putative ABC transporter permease [K05846]
F750_2757: putative permease inner membrane component [K05846]
F750_3257: glycine betaine ABC transport system permease protein [K05846]
F750_3258: binding-protein-dependent transport systems inner membrane component [K05846]
proV (F750_2756): L-proline glycine betaine ABC transport system permease protein ProV [K05847; EC 7.6.2.9]
proV (F750_3259): L-proline glycine betaine ABC transport system permease protein ProV [K05847; EC 7.6.2.9]
ugpC (F750_3974): glycerol-3-phosphate ABC transporter ATP-binding protein UgpC [K10112; EC 7.5.2.-]
malE (F750_2090): maltose/maltodextrin ABC transpor substrate binding periplasmic protein MalE [K15770]
malF (F750_2089): maltose/maltodextrin ABC transpor permease protein MalF [K15771]
malG (F750_2088): maltose/maltodextrin ABC transpor permease protein MalG [K15772]
F750_0168: sugar ABC transporter sugar-binding protein [K10117]
F750_0169: inositol transport system permease protein [K10118]
F750_0170: putative ABC-type sugar transport system permease component [K10119]
F750_0700: various polyols ABC transporter periplasmic substrate-binding protein [K10227]
F750_0699: various polyols ABC transporter permease component 1 [K10228]
F750_0698: various polyols ABC transporter permease component 2 [K10229]
aglE (F750_2805): alpha-glucosides-binding periplasmic protein AglE [K10232]
aglF (F750_2806): ABC alpha-glucoside transporter, inner membrane subunit AglF [K10233]
aglG (F750_2807): alpha-glucoside transport system permease protein AglG [K10234]
F750_6095: putative lipoprotein [K17318]
F750_6094: putative transport system integral membrane protein [K17319]
F750_6093: putative alpha-xyloside ABC transporter permease component [K17320]
malE (F750_2669): maltose/maltodextrin ABC transpor substrate binding periplasmic protein MalE [K10236]
F750_5599: sugar ABC transporter sugar-binding protein [K10200]
msmF (F750_5600): Multiple sugar ABC transporter membrane-spanning permease protein MsmF [K10201]
F750_5601: ABC transporter permease protein [K10202]
F750_2625: putative sugar binding secreted protein [K10240]
F750_2624: putative cellobiose transport permease [K10241]
F750_2623: ABC transporter sugar permease [K10242]
F750_2776: putative sugar transporter sugar-binding protein [K17329]
F750_4764: putative sugar transporter sugar binding protein [K17329]
F750_5787: putative lipoprotein [K17329]
F750_6590: putative lipoprotein [K17329]
F750_2775: putative sugar transporter membrane protein [K17330]
F750_4765: hypothetical protein [K17330]
F750_5786: sugar transporter membrane protein [K17330]
F750_2774: putative sugar transporter membrane protein [K17331]
malG (F750_4766): maltose/maltodextrin ABC transpor permease protein MalG [K17331]
F750_5785: putative sugar transporter membrane protein [K17331]
F750_0853: sugar-binding lipoprotein [K17326]
F750_0852: binding-protein-dependent transport protein [K17327]
F750_0851: binding-protein-dependent transport protein [K17328]
araF (F750_2272): L-arabinose-binding periplasmic protein precursor AraF [K10546]
F750_2274: putative sugar transport permease [K10547]
F750_2273: putative sugar ABC transporter ATP-binding protein [K10548; EC 7.5.2.-]
mce1A (F750_6156): MCE-family protein Mce1A [K02067]
mce1B (F750_6157): MCE-family protein Mce1B [K02067]
mce1C (F750_6158): MCE-family protein Mce1C [K02067]
mce1D (F750_6159): MCE-family protein Mce1D [K02067]
lprK (F750_6160): MCE-family lipoprotein LprK [K02067]
mce1F (F750_6161): MCE-family protein Mce1F [K02067]
yrbE1A (F750_6154): conserved hypothetical integral membrane protein YrbE1A [K02066]
yrbE1B (F750_6155): conserved hypothetical integral membrane protein YrbE1B [K02066]
F750_6153: methionine ABC transporter ATP-binding protein [K02065]
F750_4431: putative lipoprotein [K07335]
F750_4434: putative deoxyribose-specific ABC transporter permease protein [K23535]
F750_4435: sugar ABC transporter integral membrane protein [K23536]
F750_4433: sugar ABC transporter ATP-binding protein [K23537]
rbsB (F750_6011): ribose ABC transporter periplasmic ribose-binding protein RbsB [K10439]
rbsC (F750_6028): ribose ABC transport system permease protein RbsC / Ribose ABC transport system periplasmic ribose-binding protein RbsB [K10439, K10440]
F750_6010: ABC transporter integral membrane protein [K10440]
rbsA (F750_6009): ribose ABC transport system ATP-binding protein RbsA [K10441; EC 7.5.2.7]
F750_6027: ABC-type sugar transport system ATP-binding protein [K10441; EC 7.5.2.7]
rbsD (F750_6030): ribose ABC transport system high affinity permease RbsD [K06726; EC 5.4.99.62]
rbsB (F750_0672): ribose ABC transport system periplasmic ribose-binding protein RbsB [K23508]
rbsC (F750_0669): ribose ABC transport system permease protein RbsC [K23509]
F750_0670: putative sugar uptake ABC transporter permease protein [K23509]
rbsA (F750_0671): ribose ABC transport system ATP-binding protein RbsA [K10820; EC 7.5.2.9]
araF (F750_5607): L-arabinose-binding periplasmic protein precursor AraF [K10543]
F750_5609: putative ABC transporter permease protein [K10544]
F750_5608: various polyols ABC transporter ATP-binding component [K10545; EC 7.5.2.10]
F750_2521: putative L-rhamnose ABC transporter substrate-binding component [K10559]
F750_2519: putative L-rhamnose ABC transporter transmembrane component 2 [K10560]
F750_2520: putative L-rhamnose ABC transporter transmembrane component 1 [K10561]
F750_2518: putative L-rhamnose ABC transporter ATP-binding component [K10562; EC 7.5.2.-]
pstS (F750_3372): phosphate ABC transporter [K02040]
pstS (F750_3888): phosphate ABC transporter [K02040]
pstC (F750_3887): phosphate transport system permease protein PstC [K02037]
pstA (F750_3886): phosphate transport system permease protein PstA [K02038]
pstB (F750_3885): phosphate transport ATP-binding protein PstB [K02036; EC 7.3.2.1]
F750_5290: glutamate-binding protein of ABC transporter system [K10005]
F750_5845: putative glutamate binding protein [K10005]
F750_5289: glutamate permease [K10006]
F750_5846: amino acid ABC transporter permease protein [K10006]
F750_5288: glutamate permease [K10007]
F750_5847: glutamate permease [K10007]
F750_5291: putative glutamate uptake system ATP-binding protein [K10008; EC 7.4.2.1]
F750_5844: putative glutamate uptake system ATP-binding protein [K10008; EC 7.4.2.1]
F750_1852: branched-chain amino acid ABC transporter [K01999]
F750_2181: ABC branched-chain amino acid transporter substrate-binding protein [K01999]
F750_4141: putative lipoprotein [K01999]
livH (F750_1853): high-affinity branched-chain amino acid transport system permease protein LivH [K01997]
F750_2184: branched-chain amino acid ABC transporter permease protein [K01997]
livH (F750_5937): high-affinity branched-chain amino acid transport system permease protein LivH [K01997]
livM (F750_1854): branched-chain amino acid transport system permease protein LivM [K01998]
F750_2185: branched-chain amino acid ABC transporter permease protein [K01998]
livM (F750_5938): branched-chain amino acid transport system permease protein LivM [K01998]
livG (F750_1855): branched-chain amino acid transport ATP-binding protein LivG [K01995]
livG (F750_2182): branched-chain amino acid transport ATP-binding protein LivG [K01995]
livG (F750_5936): branched-chain amino acid transport ATP-binding protein LivG [K01995]
livF (F750_1856): branched-chain amino acid transport ATP-binding protein LivF [K01996]
F750_2183: ABC-type branched-chain amino acid transport systems ATPase component [K01996]
livF (F750_5935): branched-chain amino acid transport ATP-binding protein LivF [K01996]
F750_1356: methionine ABC transporter substrate-binding protein [K02073]
F750_1357: methionine ABC transporter permease protein [K02072]
F750_1358: methionine ABC transporter ATP-binding protein [K02071]
F750_4630: dipeptide-binding ABC transporter [K15580]
oppA (F750_4635): oligopeptide ABC transporter periplasmic oligopeptide-binding protein OppA [K15580]
dppB (F750_4631): dipeptide transport system permease protein DppB [K15581]
oppB (F750_4636): oligopeptide transport system permease protein OppB [K15581]
oppC (F750_4632): oligopeptide transport system permease protein OppC [K15582]
oppC (F750_4637): oligopeptide transport system permease protein OppC [K15582]
oppD (F750_4633): oligopeptide transport ATP-binding protein OppD [K15583]
oppD (F750_4638): oligopeptide transport ATP-binding protein OppD [K15583]
oppF (F750_4634): oligopeptide transport ATP-binding protein OppF [K10823]
oppF (F750_4639): oligopeptide transport ATP-binding protein OppF [K10823]
F750_0648: ferrichrome ABC transporter [K25287]
F750_2607: putative Desferrioxamine E transporter [K25287]
fecB (F750_2168): iron(III) dicitrate transport system periplasmic iron-binding protein FecB [K25286]
F750_5038: ABC-type Fe3+-hydroxamate transport system periplasmic component [K25286]
F750_6704: iron-siderophore binding lipoprotein [K25286]
F750_1644: ABC-type Fe3+-siderophore transport system permease component [K23186]
F750_4051: ABC-type Fe3+-siderophore transport system permease component [K23186]
F750_5035: ABC-type Fe3+-siderophore transport system permease component [K23186]
F750_6701: ABC-type Fe3+-siderophore transport system permease component [K23186]
F750_1643: ABC-type Fe3+-siderophore transport system permease 2 component [K23187]
F750_4050: ABC-type Fe3+-siderophore transport system permease 2 component [K23187]
F750_5036: ABC-type Fe3+-siderophore transport system permease 2 component [K23187]
F750_6702: ABC-type Fe3+-siderophore transport system permease 2 component [K23187]
F750_1642: ABC-type Fe3+-siderophore transport system ATPase component [K23188; EC 7.2.2.17, 7.2.2.-]
F750_4049: ABC-type Fe3+-siderophore transport system ATPase component [K23188; EC 7.2.2.17, 7.2.2.-]
F750_5037: ABC-type Fe3+-siderophore transport system ATPase component [K23188; EC 7.2.2.17, 7.2.2.-]
F750_6703: ABC-type Fe3+-siderophore transport system ATPase component [K23188; EC 7.2.2.17, 7.2.2.-]
F750_5425: aBC-type Fe3+-hydroxamate transport system, periplasmic component [K23227]
fhuD (F750_6697): ferric hydroxamate ABC transporter periplasmic substrate binding protein FhuD [K23227]
fhuB (F750_5426): ferric hydroxamate ABC transporter permease component FhuB [K23228]
fhuB (F750_6696): ferric hydroxamate ABC transporter permease component FhuB [K23228]
fhuC (F750_5424): ferric hydroxamate ABC transporter ATP-binding protein FhuC [K10829; EC 7.2.2.16]
fhuC (F750_6698): ferric hydroxamate ABC transporter ATP-binding protein FhuC [K10829; EC 7.2.2.16]
znuA (F750_2348): zinc ABC transporter periplasmic-binding protein ZnuA [K09815]
znuB (F750_2350): zinc ABC transporter inner membrane permease protein ZnuB [K09816]
znuC (F750_2349): zinc ABC transporter ATP-binding protein ZnuC [K09817; EC 7.2.2.20]
F750_6380: additional substrate-specific component CbiN of cobalt ECF transporter [K02009]
nikM (F750_3008): substrate-specific component NikM of nickel ECF transporter / Additional substrate-specific component NikN of nickel ECF transporter [K02007]
cbiM (F750_6381): substrate-specific component CbiM of cobalt ECF transporter [K02007]
nikQ (F750_3007): transmembrane component NikQ of energizing module of nickel ECF transporter [K02008]
cbiQ (F750_6379): transmembrane component CbiQ of energizing module of cobalt ECF transporter [K02008]
F750_3006: ATPase component NikO of energizing module of nickel ECF transporter [K02006]
F750_6378: ATPase component CbiO of energizing module of cobalt ECF transporter [K02006]
bioY (F750_2462): substrate-specific component BioY of biotin ECF transporter [K03523]
cbrV (F750_2194): transmembrane component CbrV of energizing module of predicted cobalamin ECF transporter [K16785]
F750_2817: O-antigen export system permease protein [K09692]
F750_6219: O-antigen export system permease protein [K09692]
tagH (F750_2818): teichoic acid export ATP-binding protein TagH [K09693; EC 7.5.2.4]
tagH (F750_6220): teichoic acid export ATP-binding protein TagH [K09693; EC 7.5.2.4]
F750_4093: putative ABC transport system permease protein [K09813]
F750_5816: hypothetical protein [K09813]
F750_4092: ABC transport system ATP-binding protein [K09814; EC 7.6.2.-]
F750_5817: ABC transport system ATP-binding protein [K09814; EC 7.6.2.-]
F750_2114: ABC transporter permease protein [K18233]
F750_2113: putative ABC transporter ATP-binding component [K18232]
ftsX (F750_2797): cell division protein FtsX [K09811]
ftsE (F750_2798): cell division transporter ATP-binding protein FtsE [K09812]
msbA (F750_2315): lipid [K18887]
msbA (F750_2316): lipid [K18888]
cydCD (F750_3631): transport ATP-binding protein CydCD [K16014]
F750_0624: ATPase components of ABC transporters with duplicated ATPase domain [K18230]
F750_0774: ABC transporter related protein [K18230]
